Lactobacillus brevis TMW 1.465 (Tjmoutinho/Lactobacillus): Exchange and demand reactions
Organism: Levilactobacillus brevis
102 reactions.

Boundary reactions, extracellular, both ways: H+; L-methionine R-oxide; Pb; Glycine; L-alanylglycine; ala-L-Thr-L; ala-L-glu-L; Salicin; Cd2+; GLUM; D-Fructose; H2O; Cu2+; Glycerol-3-phosphate; L-Arabinose; D-Mannitol; Cys-Gly; GLCN; NH3; L-Arginine; Ornithine; Ni2+; Maltose; Nicotinamide ribonucleotide; Glycerol; Gly-Met; Phosphate; L-Methionine; Choline sulfate; Zn2+; Choline; ala-L-asp-L; D-Glucose; Sucrose; Dulcose; 2-keto-3-deoxygluconate; Gly-Phe; D-Serine; L-Glutamate; GABA; L-Serine; Xylose; D-Methionine; L-Aspartate; N-Acetyl-D-glucosamine; Butyro-betaine; Gly-Cys; Ursin; XAN; Gly-Gln; Allantoin; Riboflavin; Sorbitol; D-Alanine; Galactose; Cytosine; Mg; D-Mannose; Thiamin; L-Lysine; BET; Gly-Tyr; fe3; Na+; Mn2+; Co2+; ARSENOBETAINE; L-Methionine S-oxide; Hg2+; Ala-Leu; gly-asp-L; TRHL; HYXN; crotonobetaine; gly-pro-L; Gly-Leu; O2; gly-glu-L; Ala-Gln; Uracil; L-Glutamine; met-L-ala-L; gly-asn-L; K+; LACT; Ala-His; CO2; Menaquinone 7; Heme; L-Isoleucine; ocdca; Cl-; Spermidine; meso-2,6-Diaminopimelate; L-Tryptophan; Ca2+; Palmitate; PAN; Folate; Putrescine; L-Valine.

Boundary reactions, cytosol, both ways: Biomass.